Cardiolipin Biosynthesis CL(i-15:0/19:0/20:0/23:0) (SMP0328285)

Organism: Mus musculus
Category: Metabolite Pathway / Metabolic

Description
Cardiolipin (CL) is an important component of the inner mitochondrial membrane where it constitutes about 20% of the total lipid composition. It is essential for the optimal function of numerous enzymes that are involved in mitochondrial energy metabolism (Wikipedia). Cardiolipin biosynthesis occurs mainly in the mitochondria, but there also exists an alternative synthesis route for CDP-diacylglycerol that takes place in the endoplasmic reticulum. This second route may supplement this pathway. All membrane-localized enzymes are coloured dark green in the image. First, dihydroxyacetone phosphate (or glycerone phosphate) from glycolysis is used by the cytosolic enzyme glycerol-3-phosphate dehydrogenase [NAD(+)] to synthesize sn-glycerol 3-phosphate. Second, the mitochondrial outer membrane enzyme glycerol-3-phosphate acyltransferase esterifies an acyl-group to the sn-1 position of sn-glycerol 3-phosphate to form 1-acyl-sn-glycerol 3-phosphate (lysophosphatidic acid or LPA). Third, the enzyme 1-acyl-sn-glycerol-3-phosphate acyltransferase converts LPA into phosphatidic acid (PA or 1,2-diacyl-sn-glycerol 3-phosphate) by esterifying an acyl-group to the sn-2 position of the glycerol backbone. PA is then transferred to the inner mitochondrial membrane to continue cardiolipin synthesis. Fourth, magnesium-dependent phosphatidate cytidylyltransferase catalyzes the conversion of PA into CDP-diacylglycerol. Fifth, CDP-diacylglycerol--glycerol-3-phosphate 3-phosphatidyltransferase synthesizes phosphatidylglycerophosphate (PGP). Sixth, phosphatidylglycerophosphatase and protein-tyrosine phosphatase dephosphorylates PGP to form phosphatidylglycerol (PG). Last, cardiolipin synthase catalyzes the synthesis of cardiolipin by transferring a phosphatidyl group from a second CDP-diacylglycerol to PG. It requires a divalent metal cation cofactor.

Reactions among these elements
1. Dihydroxyacetone phosphate + NADH => Glycerol 3-phosphate + NAD; catalysed by Glycerol-3-phosphate dehydrogenase [NAD(+)], cytoplasmic (Gpd1)
2. Isopentadecanoyl-CoA + Glycerol 3-phosphate => Coenzyme A + LysoPA(i-15:0/0:0); catalysed by Glycerol-3-phosphate acyltransferase

Proteins
Glycerol-3-phosphate dehydrogenase [NAD(+)], cytoplasmic (Gpd1, P13707); Glycerol-3-phosphate dehydrogenase [NAD(+)], cytoplasmic (Gpd1, Q5DTS5); 1-Acyl-sn-glycerol-3-phosphate acyltransferase epsilon (Agpat5, Q9D1E8); 1-acyl-sn-glycerol-3-phosphate acyltransferase epsilon (Agpat5, Q8CGN6); Phosphatidate cytidylyltransferase 2 (Cds2, Q99L43); Phosphatidate cytidylyltransferase 2 (Cds2, Q6NSU1); CDP-diacylglycerol--glycerol-3-phosphate 3-phosphatidyltransferase, mitochondrial (Pgs1, Q8BHF7); CDP-diacylglycerol--glycerol-3-phosphate 3-phosphatidyltransferase, mitochondrial (Pgs1, Q8R4R7); Phosphatidylglycerophosphatase and protein-tyrosine phosphatase 1 (Ptpmt1, Q66GT5); Phosphatidylglycerophosphatase and protein-tyrosine phosphatase 1 (Ptpmt1, Q9D622); Glycerol-3-phosphate acyltransferase; Cardiolipin synthase

Genes in the diagram
Gpam, Crls1

Metabolites
Coenzyme A; Cytidine monophosphate; Cytidine triphosphate; Dihydroxyacetone phosphate; Glycerol 3-phosphate; Hydrogen Ion; Isopentadecanoyl-CoA; LysoPA(i-15:0/0:0); NAD; NADH; Nonadecanoyl-CoA; PG(16:0/16:0); Phosphate; Pyrophosphate; Water

References
PMID 3027100, PMID 3755721, PMID 3015943, PMID 1721057, PMID 16682971, PMID 16141072